NbombycisCQ1 (maureencarey/paradigm): Fatty Acid Metabolism
Organism: an organism or community that the file does not name
4 reactions and 1 gene.
The model file names no subsystems; reactions are grouped by the subsystem or pathway that their identifiers have in BiGG, VMH, KEGG or MetaCyc, so a group may be only a fragment of its pathway.

- ATP + Coniferonic acid (18:4(5Z,9Z,12Z,15Z)) + CoA => AMP + Coniferonyl-coa + H+ + Diphosphate in the cytosol. Coniferonic acid:CoA ligase (AMP-forming), encoded by NBO_62gi001-t26_1-p1.
- ATP + CoA + Pinolenic acid (18:3(5Z,9Z,12Z)) => AMP + Pinolenyl-coa + Diphosphate in the cytosol. Pinolenic acid:CoA ligase (AMP-forming), encoded by NBO_62gi001-t26_1-p1.
- ATP + CoA + Tetradecenoate (n-C14:1) => AMP + Diphosphate + Tetradecenoyl-CoA (n-C14:1CoA) in the cytosol. Fatty acid  CoA ligase  tetradecenoate (EC 6.2.1.3), no gene assigned.
- ATP + CoA + Dodecanoate (n-C12:0) => AMP + Dodecanoyl-CoA (n-C12:0CoA) + Diphosphate in the cytosol. Long-Chain-Fatty-Acid Coenzyme A Ligase, no gene assigned.